One subsystem of GCA_002925905.1 (dienerlab/2026_strain_course), a genome-scale metabolic model of an organism or community that the file does not name: 12 reactions and 6 genes.

reaction | equation | compartment | EC | gene rule | PMID
sn-Glycero-3-phosphocholine glycerophosphohydrolase | H2O + Glycerophosphocholine → H+ + Choline + Glycerol-3-phosphate | cytosol | 3.1.4.46 | PRDB01000001_1_771 or PRDB01000004_1_437 or PRDB01000009_1_135 | -
glycerol-3-phosphate dehydrogenase (menaquinone 7) | Glycerol-3-phosphate + Menaquinone 7 → Glycerone-phosphate + mql7 | cytosol | 1.1.5.3 | PRDB01000009_1_131 and PRDB01000009_1_132 and PRDB01000009_1_133 | -
sn-glycerol 3-phosphate:ubiquinone-8 oxidoreductase | Glycerol-3-phosphate + Ubiquinone-8 → Glycerone-phosphate + Ubiquinol-8 | cytosol | 1.1.5.3 | PRDB01000009_1_131 and PRDB01000009_1_132 and PRDB01000009_1_133 | -
glycerol-3-phosphate dehydrogenase (menaquinone-8) | Glycerol-3-phosphate + Menaquinone 8 → Glycerone-phosphate + Menaquinol 8 | cytosol | 1.1.5.3 | PRDB01000009_1_131 and PRDB01000009_1_132 and PRDB01000009_1_133 | -
anaerobic glycerol-3-phosphate dehydrogenase | Glycerol-3-phosphate + 2-Demethylmenaquinone 8 → Glycerone-phosphate + 2-Demethylmenaquinol 8 | cytosol | 1.1.5.3 | PRDB01000009_1_131 and PRDB01000009_1_132 and PRDB01000009_1_133 | -
glycerol-3-phosphate dehydrogenase (methylmenaquinone 7) | Glycerol-3-phosphate + methylmenaquinone 7 → Glycerone-phosphate + methymenaquinol 7 | cytosol | 1.1.5.3 | PRDB01000009_1_131 and PRDB01000009_1_132 and PRDB01000009_1_133 | -
sn-glycerol 3-phosphate:ubiquinone oxidoreductase | Glycerol-3-phosphate + Q → Glycerone-phosphate + QH2 | cytosol | 1.1.5.3 | PRDB01000009_1_131 and PRDB01000009_1_132 and PRDB01000009_1_133 | -
sn-glycerol 3-phosphate:quinone oxidoreductase | Glycerol-3-phosphate + Chinone → Glycerone-phosphate + Quinol | cytosol | 1.1.5.3 | PRDB01000009_1_131 and PRDB01000009_1_132 and PRDB01000009_1_133 | -
1-(sn-glycero-3-phospho)-1D-myo-inositol glycerophosphohydrolase | H2O + sn-glycero-3-Phospho-1-inositol → H+ + Glycerol-3-phosphate + L-Inositol | cytosol | 3.1.4.46 | PRDB01000001_1_771 or PRDB01000004_1_437 or PRDB01000009_1_135 | -
sn-Glycero-3-phosphoethanolamine glycerophosphohydrolase | H2O + Glycerophosphoethanolamine → H+ + Aminoethanol + Glycerol-3-phosphate | cytosol | 3.1.4.46 | PRDB01000001_1_771 or PRDB01000004_1_437 or PRDB01000009_1_135 | -
Glycerophosphodiester phosphodiesterase (Glycerophosphoserine) | H2O + Glycerophosphoserine → H+ + L-Serine + Glycerol-3-phosphate | cytosol | 3.1.4.46 | PRDB01000001_1_771 or PRDB01000004_1_437 or PRDB01000009_1_135 | -
Glycerophosphodiester phosphodiesterase (Glycerophosphoglycerol) | H2O + Glycerophosphoglycerol → H+ + Glycerol-3-phosphate + Glycerol | cytosol | 3.1.4.46 | PRDB01000001_1_771 or PRDB01000004_1_437 or PRDB01000009_1_135 | -

Subsystem: glycerophosphodiester degradation